filtered-Reactions.tbl (DriesClose/Validation-PaRMMoSaHN): Escherichia coli serotype O:85/Salmonella enterica serotype O:17 O antigen biosynthesis
Organism: an organism or community that the file does not name
4 reactions and 2 genes.

- H2O + UDP-N-acetylglucosamine → UDP + N-Acetyl-D-mannosamine in the cytosol. UDP-N-acetyl-D-glucosamine 2-epimerase (EC 5.1.3.14), encoded by MAHDIM_07225. KEGG R00414; MetaNetX MNXR105025.
- UDP-N-acetylglucosamine ⇌ UDP-N-acetyl-D-mannosamine in the cytosol. UDP-N-acetyl-D-glucosamine 2-epimerase (EC 5.1.3.14), encoded by MAHDIM_07225. MetaNetX MNXR105024.
- H2O + UDP-N-acetyl-D-mannosamine → UDP + N-Acetyl-D-mannosamine in the cytosol. N-acetyl-D-mannosamine N-acetylmannosaminohydrolase (EC 5.1.3.14), encoded by MAHDIM_07225. MetaNetX MNXR107680.
- UDP-N-acetylglucosamine + Undecaprenylphosphate ⇌ UMP + Undecaprenyl diphospho N-acetyl-glucosamine in the cytosol. UDP-N-acetyl-D-glucosamine:undecaprenyl-phosphate N-acetyl-D-glucosamine phosphotransferase (EC 2.7.8.33), encoded by MAHDIM_10180.

Genes: MAHDIM_07225, MAHDIM_10180